# Cardiolipin Biosynthesis CL(10:0/16:0/16:1(11Z)/26:1(11Z)) (SMP0004398, PW005196)

Organism: Saccharomyces cerevisiae
Category: Metabolic

## Summary
The biosynthesis of cardiolipin (CL) begins in the endoplasmic reticulum. Glycerone phosphate interacts with an NADPH resulting in the release of NADP and glycerol 3-phosphate. Glycerol 3-phosphate reacts with glycerol-3-phosphate O-acyltransferase resulting in the release of 1-acyl-sn-glycerol 3-phosphate (lysophosphatidic acid or LysoPA). The resulting compound reacts with an acyl-CoA via lysophosphatidate acyltransferase, resulting in the release of a phosphatidic acid (PA or 1,2-diacyl-sn-glycerol 3-phosphate). Phosphatidic acid is transported to the mitochondrial outer membrane. Once in, it gets transported into the mitochondrial inner membrane. The phosphatidic acid reacts with cytidine triphosphate through a phosphatidate cytidyltransferase resulting in the release of a CDP-diacylglycerol (CDP-DG). The resulting compound reacts with a glycerol 3-phosphate through a CDP-diacylglycerol-glycerol-3-phosphate 3-phosphatidyltransferase resulting in the release of cytidine monophosphate and phosphatidylglycerophosphate (PGP). PGP reacts with phosphatidylglycerophosphatase GEP4 resulting in the release of phosphatidylglycerol (PG). PG reacts with a CDP-DG through a cardiolipin synthase resulting in the release of CL and cytidine monophosphate. Cardiolipin remodelling begins with the removal of an acyl chain to form 1-monolysocardiolipin (1-MLCL) via the lipase Cld1p. This is followed by the enzyme Taz1p transferring an acyl chain from a phospholipid (e.g. phosphatidylcholine) to reform cardiolipin.

## Proteins
Glycerol-3-phosphate O-acyltransferase 2 (GPT2, P36148); Glycerol-3-phosphate O-acyltransferase 1 (SCT1, P32784); acyl-CoA:lyso-phospholipid acyltransferase (ALE1, Q08548); Probable 1-acyl-sn-glycerol-3-phosphate acyltransferase (SLC1, P33333); Lipase 4 (TGL4, P36165); Lysophosphatidic acid:oleoyl-CoA acyltransferase 1 (LOA1, Q06508); Lipase 5 (TGL5, Q12043); CDP-diacylglycerol--glycerol-3-phosphate 3-phosphatidyltransferase (PGS1, P25578); Phosphatidate cytidylyltransferase, mitochondrial (TAM41, P53230); Phosphatidylglycerophosphatase GEP4, mitochondrial (GEP4, P38812); Protein UPS1, mitochondrial (UPS1, Q05776); Mitochondrial distribution and morphology protein 34 (MDM34, P53083); Phosphatidate cytidylyltransferase (CDS1, P38221); Mitochondrial distribution and morphology protein 35 (MDM35, O60200); Maintenance of mitochondrial morphology protein 1 (MMM1, P41800); Mitochondrial distribution and morphology protein 10 (MDM10, P18409); Mitochondrial distribution and morphology protein 12 (MDM12, Q92328); Cardiolipin synthase (CMP-forming) (CRD1, Q07560); lipase Cldp1 (CENPK1137D_3078, N1P9W4); transacylase Taz1p (CENPK1137D_1833, N1NWI7)

## Metabolites
(2E)-Hexadecenoyl-CoA; 1-MLCL(0:0/16:0/16:0/16:0); 1-palmitoylglycerol 3-phosphate; 2-MLCL(16:0/16:0/16:0/0:0); CDP-DG(10:0/16:0); CDP-DG(16:1(11Z)/26:1(11Z)); CL(10:0/16:0/16:1(11Z)/26:1(11Z)); Coenzyme A; Cytidine monophosphate; Cytidine triphosphate; Glycerol 3-phosphate; Glycerone phosphate; Hydrogen Ion; NADP; NADPH; PA(10:0/16:0); PG(16:0/16:0); PGP(16:0/16:0); Palmityl-CoA; Phosphate; Pyrophosphate; Water

## Reactions and transport
1. Hydrogen Ion + Glycerone phosphate + NADPH => NADP + Glycerol 3-phosphate
2. (2E)-Hexadecenoyl-CoA + Glycerol 3-phosphate => Coenzyme A + 1-palmitoylglycerol 3-phosphate; enzyme: Glycerol-3-phosphate O-acyltransferase (GPT2, SCT1)
3. Palmityl-CoA + 1-palmitoylglycerol 3-phosphate => Coenzyme A + PA(10:0/16:0); enzyme: oleoyl-CoA: lysophosphatidate acyltransferase (LOA1, ALE1, TGL4, SLC1, TGL5)
4. Transport: PA(10:0/16:0) [Mitochondrial Outer Membrane] => PA(10:0/16:0) [Inner Membrane]; transporter: Ups1/Mdm35p heterodimer (UPS1, MDM35)
5. Transport: PA(10:0/16:0) [Endoplasmic Reticulum] => PA(10:0/16:0) [Mitochondrial Outer Membrane]; transporter: ERMES COMPLEX (MMM1, MDM12, MDM10, MDM34)
6. PA(10:0/16:0) + Cytidine triphosphate + Hydrogen Ion => CDP-DG(10:0/16:0) + Pyrophosphate; enzyme: Phosphatidate cytidylyltransferase (CDS1, TAM41); EC 2.7.7.41
7. CDP-DG(10:0/16:0) + Glycerol 3-phosphate => Cytidine monophosphate + PGP(16:0/16:0) + Hydrogen Ion; enzyme: CDP-diacylglycerol--glycerol-3-phosphate 3-phosphatidyltransferase (PGS1); EC 2.7.8.5
8. Water + PGP(16:0/16:0) => PG(16:0/16:0) + Phosphate; enzyme: Phosphatidylglycerophosphatase GEP4, mitochondrial (GEP4); EC 3.1.3.27
9. PG(16:0/16:0) + CDP-DG(16:1(11Z)/26:1(11Z)) => Cytidine monophosphate + Hydrogen Ion + CL(10:0/16:0/16:1(11Z)/26:1(11Z)); enzyme: Cardiolipin synthase (CMP-forming) (CRD1); EC 2.7.8.41
10. CL(10:0/16:0/16:1(11Z)/26:1(11Z)) => CL(10:0/16:0/16:1(11Z)/26:1(11Z)) (the change is not specified)
11. CL(10:0/16:0/16:1(11Z)/26:1(11Z)) => 1-MLCL(0:0/16:0/16:0/16:0); enzyme: lipase Cldp1 (CENPK1137D_3078)
12. 1-MLCL(0:0/16:0/16:0/16:0) => 2-MLCL(16:0/16:0/16:0/0:0)
13. 2-MLCL(16:0/16:0/16:0/0:0) => 2-MLCL(16:0/16:0/16:0/0:0) (the change is not specified)
14. 2-MLCL(16:0/16:0/16:0/0:0) => CL(10:0/16:0/16:1(11Z)/26:1(11Z)); enzyme: transacylase Taz1p (CENPK1137D_1833)